Arginine and proline metabolism in Hyphomicrobium denitrificans (strain ATCC 51888 / DSM 1869 / NCIB 11706 / TK 0415)
Subsystem of Path2Models BMID000000140900, a genome-scale metabolic model of Hyphomicrobium denitrificans (strain ATCC 51888 / DSM 1869 / NCIB 11706 / TK 0415). It holds 61 reactions and 73 genes.
The model assigns no subsystems; reactions are grouped by the KEGG pathway of their KEGG reaction, so a group may be only a fragment of its pathway. Arrows are two-way because the pipeline did not curate directions.

- H(+) + L-glutamine zwitterion + ADP + phosphate <-> NH4(+) + ATP + L-glutamate in the intracellular. L-Glutamate:ammonia ligase (ADP-forming) (EC 6.3.1.2), encoded by Hden_0515 or Hden_0775 or Hden_0975 or Hden_1424 or Hden_2221 or Hden_0404 or MetaCyc_GIWL_986_MONOMER or MetaCyc_GIWL_2251_MONOMER or MetaCyc_GIWL_782_MONOMER.
- H2O + NADP(+) + L-glutamate <-> H(+) + NH4(+) + 2-oxoglutarate + NADPH in the intracellular. L-Glutamate:NADP+ oxidoreductase (deaminating) (EC 1.4.1.13, 1.4.1.2, 1.4.1.3, 1.4.1.4), encoded by Hden_0531 or Hden_2471 or Hden_2652 or Hden_2653 or MetaCyc_GIWL_2688_MONOMER.
- 2-oxoglutarate + N(2)-acetyl-L-ornithine zwitterion <-> 2-acetamido-5-oxopentanoate + L-glutamate in the intracellular. N2-Acetyl-L-ornithine:2-oxoglutarate aminotransferase (EC 2.6.1.11), encoded by Hden_0019 or MetaCyc_GIWL_19_MONOMER.
- H(+) + N-acetyl-L-gamma-glutamyl phosphate(3-) + NADPH <-> 2-acetamido-5-oxopentanoate + NADP(+) + phosphate in the intracellular. N-acetyl-L-glutamate-5-semialdehyde:NADP+ 5-oxidoreductase (phosphrylating) (EC 1.2.1.38), encoded by Hden_1386 or MetaCyc_GIWL_1405_MONOMER.
- 2 H2O + (S)-1-pyrroline-5-carboxylate + NADP(+) <-> H(+) + NADPH + L-glutamate in the intracellular. (S)-1-pyrroline-5-carboxylate:NADP+ oxidoreductase (EC 1.5.1.12), encoded by Hden_2345 or MetaCyc_GIWL_2378_MONOMER.
- H2O + L-glutamine zwitterion <-> NH4(+) + L-glutamate in the intracellular. L-Glutamine amidohydrolase (EC 1.4.1.13, 1.4.7.1, 3.5.1.2, 3.5.1.38, 4.3.3.6, 6.3.5.4, 6.3.5.5), encoded by Hden_0404 or Hden_0515 or Hden_0775 or Hden_0975 or Hden_1424 or Hden_2221 or MetaCyc_GIWL_520_MONOMER or MetaCyc_GIWL_785_MONOMER or MetaCyc_GIWL_1833_MONOMER or MetaCyc_GIWL_1837_MONOMER or MetaCyc_GIWL_2268_MONOMER or MetaCyc_GIWL_408_MONOMER or MetaCyc_GIWL_1375_MONOMER or MetaCyc_GIWL_2162_MONOMER or MetaCyc_GIWL_2688_MONOMER.
- 2 H2O + (S)-1-pyrroline-5-carboxylate + NAD(+) <-> H(+) + NADH(2-) + L-glutamate in the intracellular. (S)-1-pyrroline-5-carboxylate:NAD+ oxidoreductase (EC 1.5.1.-, 1.5.1.12), encoded by Hden_2345.
- H(+) + CoA + N-acetyl-L-glutamate(2-) <-> acetyl-CoA(4-) + L-glutamate in the intracellular. acetyl-CoA:L-glutamate N-acetyltransferase (EC 2.1.4.1, 2.3.1.1), encoded by Hden_3184 or MetaCyc_GIWL_3226_MONOMER.
- L-ornithinium(1+) + N-acetyl-L-glutamate(2-) <-> N(2)-acetyl-L-ornithine zwitterion + L-glutamate in the intracellular. N2-Acetyl-L-ornithine:L-glutamate N-acetyltransferase (EC 2.3.1.35), encoded by Hden_3184 or Hden_0023 or MetaCyc_GIWL_3226_MONOMER.
- H2O + N(2)-acetyl-L-ornithine zwitterion <-> L-ornithinium(1+) + acetate in the intracellular. N2-Acetyl-L-ornithine amidohydrolase (EC 3.5.1.14, 3.5.1.16), encoded by Hden_0023 or Hden_3184 or MetaCyc_GIWL_23_MONOMER.
- H(+) + L-ornithinium(1+) <-> putrescine + CO(2) in the intracellular. L-ornithine carboxy-lyase (putrescine-forming) (EC 4.1.1.17), encoded by Hden_1853.
- 2 H(+) + urea + H2O <-> CO(2) + 2 NH4(+) in the intracellular. Urea amidohydrolase (EC 3.5.1.5), encoded by Hden_2809 or Hden_2810 or MetaCyc_GIWL_2848_MONOMER or MetaCyc_GIWL_2849_MONOMER.
- H(+) + S-adenosyl-L-methionine <-> CO(2) + S-adenosylmethioninaminium in the intracellular. S-adenosyl-L-methionine carboxy-lyase [(5-deoxy-5-adenosyl)(3-aminopropyl)methylsulfonium-forming] (EC 4.1.1.50), encoded by Hden_2744.
- 2 H(+) + N-carbamoylputrescinium(1+) + H2O <-> putrescine + CO(2) + NH4(+) in the intracellular. N-Carbamoylputrescine amidohydrolase (EC 3.5.1.53), encoded by Hden_3337 or MetaCyc_GIWL_3380_MONOMER.
- H(+) + carboxyspermidine <-> spermidine(3+) + CO(2) in the intracellular. carboxyspermidine carboxy-lyase (spermidine-forming) (EC 4.1.1.-, 4.1.1.96), encoded by Hden_1142.
- H(+) + carboxynorspermidine <-> CO(2) + bis(3-azaniumylpropyl)azanium in the intracellular. carboxynorspermidine carboxy-lyase (norspermidine-forming) (EC 4.1.1.-, 4.1.1.96), encoded by Hden_1142 or MetaCyc_GIWL_1158_MONOMER.
- H(+) + L-argininium(1+) <-> CO(2) + agmatinium(2+) in the intracellular. L-arginine carboxy-lyase (agmatine-forming) (EC 4.1.1.19), no gene assigned.
- H2O + agmatinium(2+) <-> N-carbamoylputrescinium(1+) + NH4(+) in the intracellular. Agmatine iminohydrolase (EC 3.5.3.12), encoded by Hden_3338 or MetaCyc_GIWL_3381_MONOMER.
- H2O + NAD(+) + L-glutamate <-> H(+) + NADH(2-) + NH4(+) + 2-oxoglutarate in the intracellular. L-glutamate:NAD+ oxidoreductase (deaminating) (EC 1.4.1.2, 1.4.1.3, 1.4.1.4), encoded by Hden_0531 or Hden_2471 or Hden_2652 or Hden_2653.
- 2-oxoglutarate + 4-hydroxy-L-glutamate(1-) <-> L-glutamate + D-4-hydroxy-2-oxoglutarate in the intracellular. L-erythro-4-hydroxyglutamate:2-oxoglutarate aminotransferase (EC 2.6.1.1, 2.6.1.23), encoded by Hden_2471 or Hden_1688.
- 4-hydroxy-L-glutamate(1-) + oxaloacetate <-> D-4-hydroxy-2-oxoglutarate + D-aspartate(1-) in the intracellular. D-Aspartate:2-oxoglutarate aminotransferase (EC 2.6.1.21), encoded by Hden_1688 or Hden_2471.
- H2O + L-glutamic 5-semialdehyde zwitterion + NAD(+) <-> 2 H(+) + NADH(2-) + L-glutamate in the intracellular. L-Glutamate 5-semialdehyde:NAD+ oxidoreductase (EC 1.5.1.12), encoded by Hden_2345.
- ATP + L-glutamate <-> L-gamma-glutamyl phosphate(2-) + ADP in the intracellular. ATP:L-glutamate 5-phosphotransferase (EC 2.7.2.11), encoded by Hden_0206 or MetaCyc_GIWL_207_MONOMER or MetaCyc_GIWL_1487_MONOMER.
- H(+) + L-gamma-glutamyl phosphate(2-) + NADPH <-> L-glutamic 5-semialdehyde zwitterion + NADP(+) + phosphate in the intracellular. L-glutamate-5-semialdehyde:NADP+ 5-oxidoreductase (phosphorylating) (EC 1.2.1.41), encoded by Hden_0207 or MetaCyc_GIWL_208_MONOMER.
- L-ornithinium(1+) + 2-oxoglutarate <-> L-glutamic 5-semialdehyde zwitterion + L-glutamate in the intracellular. L-Ornithine:2-oxo-acid aminotransferase (EC 2.6.1.13), no gene assigned.
- H(+) + H2O + (S)-1-pyrroline-5-carboxylate <-> L-glutamic 5-semialdehyde zwitterion in the intracellular. R03314, no gene assigned.
- N(2)-succinyl-L-ornithinate(1-) + 2-oxoglutarate <-> N-succinyl-L-glutamic 5-semialdehyde(2-) + L-glutamate in the intracellular. N2-succinyl-L-ornithine:2-oxoglutarate 5-aminotransferase (EC 2.6.1.81), encoded by MetaCyc_GIWL_19_MONOMER.
- H(+) + gamma-L-glutamylputrescinium(1+) + ADP + phosphate <-> putrescine + ATP + L-glutamate in the intracellular. glutamate putrescine ligase (EC 6.3.1.11), encoded by MetaCyc_GIWL_1443_MONOMER.
- 4-(L-gamma-glutamylamino)butanoate + H2O <-> 4-aminobutanoate + L-glutamate in the intracellular. 4-(Glutamylamino)butanoate amidohydrolase (EC 3.5.1.94), encoded by MetaCyc_GIWL_987_MONOMER.
- H2O + 4-ammoniobutanal + NADP(+) <-> 2 H(+) + 4-aminobutanoate + NADPH in the intracellular. 4-Aminobutyraldehyde:NAD+ oxidoreductase (EC 1.2.1.3), encoded by Hden_2315.
- H2O + 4-ammoniobutanal + NAD(+) <-> 2 H(+) + NADH(2-) + 4-aminobutanoate in the intracellular. 4-aminobutanal:NAD+ 1-oxidoreductase (EC 1.2.1.-, 1.2.1.19, 1.2.1.3), encoded by Hden_2315.
- H(+) + H(+) + NADH(2-) + (S)-1-pyrroline-5-carboxylate <-> L-proline + NAD(+) in the intracellular. L-Proline:NAD+ 5-oxidoreductase (EC 1.5.1.2, 1.5.99.8), encoded by Hden_2500 or Hden_2345.
- H(+) + H(+) + NADH(2-) + 1-pyrroline-3-hydroxy-5-carboxylate <-> NAD(+) + trans-4-hydroxy-L-proline zwitterion in the intracellular. trans-4-Hydroxy-L-proline:NAD+ 5-oxidoreductase (EC 1.5.1.12, 1.5.1.2), encoded by Hden_2500.
- H(+) + H(+) + NADPH + 1-pyrroline-3-hydroxy-5-carboxylate <-> NADP(+) + trans-4-hydroxy-L-proline zwitterion in the intracellular. trans-4-Hydroxy-L-proline:NADP+ 5-oxidoreductase (EC 1.5.1.12, 1.5.1.2), encoded by Hden_2500.
- H(+) + FADH2 + 1-pyrroline-3-hydroxy-5-carboxylate <-> trans-4-hydroxy-L-proline zwitterion + FAD in the intracellular. trans-4-Hydroxy-L-proline:(acceptor) oxidoreductase (EC 1.5.-.-, 1.5.1.12, 1.5.99.8), encoded by Hden_2500.
- 2 H(+) + (S)-1-pyrroline-5-carboxylate + NADPH <-> L-proline + NADP(+) in the intracellular. L-Proline:NADP+ 5-oxidoreductase (EC 1.5.1.2), encoded by Hden_2500 or Hden_2345 or MetaCyc_GIWL_2535_MONOMER.
- 2 H2O + NADP(+) + 1-pyrroline-3-hydroxy-5-carboxylate <-> H(+) + 4-hydroxy-L-glutamate(1-) + NADPH in the intracellular. L-1-Pyrroline-3-hydroxy-5-carboxylate:NADP+ oxidoreductase (EC 1.5.1.12), encoded by Hden_2345.
- 2 H2O + NAD(+) + 1-pyrroline-3-hydroxy-5-carboxylate <-> H(+) + NADH(2-) + 4-hydroxy-L-glutamate(1-) in the intracellular. L-1-Pyrroline-3-hydroxy-5-carboxylate:NAD+ oxidoreductase (EC 1.5.1.-, 1.5.1.12), encoded by Hden_2345 or MetaCyc_GIWL_2378_MONOMER.
- H2O + L-4-hydroxyglutamate semialdehyde + NAD(+) <-> 2 H(+) + NADH(2-) + 4-hydroxy-L-glutamate(1-) in the intracellular. L-erythro-4-Hydroxyglutamate:NAD+ oxidoreductase (EC 1.5.1.12, 1.5.99.8), encoded by Hden_2345.
- H(+) + H(+) + NADH(2-) + 4-(L-gamma-glutamylamino)butanoate <-> gamma-glutamyl-gamma-aminobutyraldehyde + H2O + NAD(+) in the intracellular. R07417 (EC 1.2.1.-), encoded by Hden_0974.
- 2 H(+) + 4-(L-gamma-glutamylamino)butanoate + NADPH <-> gamma-glutamyl-gamma-aminobutyraldehyde + H2O + NADP(+) in the intracellular. R07418 (EC 1.2.1.-), encoded by Hden_0974 or MetaCyc_GIWL_985_MONOMER.
- gamma-L-glutamylputrescinium(1+) + H2O + dioxygen <-> gamma-glutamyl-gamma-aminobutyraldehyde + NH4(+) + hydrogen peroxide in the intracellular. R07415 (EC 1.4.3.-), encoded by MetaCyc_GIWL_1448_MONOMER.
- 3 H(+) + carbamoyl phosphate(2-) + 2 ADP + phosphate <-> CO(2) + NH4(+) + H2O + 2 ATP in the intracellular. Carbon-dioxide:ammonia ligase (ADP-forming,carbamate-phosphorylating) (EC 6.3.4.16), encoded by MetaCyc_GIWL_1833_MONOMER or MetaCyc_GIWL_1837_MONOMER.
- 2 H(+) + N(2)-(3-carboxylatopropionyl)-L-arginine(1-) + 2 H2O <-> N(2)-succinyl-L-ornithinate(1-) + CO(2) + 2 NH4(+) in the intracellular. N2-succinyl-L-arginine iminohydrolase (decarboxylating) (EC 2.6.1.69, 3.5.3.23), no gene assigned.
- 2 H(+) + carbamoyl phosphate(2-) + ADP <-> CO(2) + NH4(+) + ATP in the intracellular. ATP:carbamate phosphotransferase (EC 2.7.2.2), no gene assigned.
- H2O + 4-guanidiniumylbutanamide(1+) <-> 4-guanidinobutanoic acid zwitterion + NH4(+) in the intracellular. 4-Guanidinobutanamide amidohydrolase (EC 3.5.1.4), encoded by MetaCyc_GIWL_292_MONOMER.
- H(+) + 2 H2O + 2 L-citrulline zwitterion + 2 nitric oxide + NADP(+) <-> 2 H(+) + 2 N(omega)-hydroxyarginine + 2 dioxygen + NADPH in the intracellular. N-(omega)-Hydroxyarginine,NADPH:oxygen oxidoreductase (nitric-oxide-forming) (EC 1.14.13.165, 1.14.13.39), encoded by MetaCyc_GIWL_1509_MONOMER.
- H(+) + dioxygen + NADPH + L-argininium(1+) <-> H(+) + N(omega)-hydroxyarginine + H2O + NADP(+) in the intracellular. L-Arginine,NADPH:oxygen oxidoreductase (N-(omega)-hydroxyarginine-forming) (EC 1.14.13.165, 1.14.13.39), encoded by MetaCyc_GIWL_1509_MONOMER.
- 4 H2O + 2 L-citrulline zwitterion + 2 nitric oxide + 3 NADP(+) <-> H(+) + 4 dioxygen + 3 NADPH + 2 L-argininium(1+) in the intracellular. L-Arginine,NADPH:oxygen oxidoreductase (nitric-oxide-forming) (EC 1.14.13.165, 1.14.13.39), encoded by MetaCyc_GIWL_1509_MONOMER.
- L-argininium(1+) + fumarate(2-) <-> (N(omega)-L-arginino)succinate(1-) in the intracellular. 2-(Nomega-L-arginino)succinate arginine-lyase (fumarate-forming) (EC 4.3.2.1), encoded by Hden_0035 or MetaCyc_GIWL_35_MONOMER.
- H(+) + diphosphate(3-) + AMP + (N(omega)-L-arginino)succinate(1-) <-> L-citrulline zwitterion + ATP + L-aspartate(1-) in the intracellular. L-Citrulline:L-aspartate ligase (AMP-forming) (EC 6.3.4.5), encoded by Hden_3340 or MetaCyc_GIWL_3383_MONOMER.
- H2O + N-acetyl-L-citrullinate <-> L-citrulline zwitterion + acetate in the intracellular. N-acetyl-L-citrulline amidohydrolase (EC 3.5.1.16, 3.5.1.-), encoded by Hden_0023 or MetaCyc_GIWL_23_MONOMER.
- H(+) + L-citrulline zwitterion + phosphate <-> L-ornithinium(1+) + carbamoyl phosphate(2-) in the intracellular. Carbamoyl-phosphate:L-ornithine carbamoyltransferase (EC 2.1.3.3), encoded by MetaCyc_GIWL_20_MONOMER.
- H2O + L-argininium(1+) <-> L-ornithinium(1+) + urea in the intracellular. L-Arginine amidinohydrolase (EC 3.5.3.1), no gene assigned.
- 2 H(+) + NADH(2-) + 4-acetamidobutanoate <-> 4-acetamidobutanal + H2O + NAD(+) in the intracellular. N4-Acetylaminobutanal:NAD+ oxidoreductase (EC 1.2.1.3), encoded by Hden_2315 or MetaCyc_GIWL_985_MONOMER or MetaCyc_GIWL_1438_MONOMER or MetaCyc_GIWL_2346_MONOMER.
- 2 H(+) + NADH(2-) + N-(3-carboxylatopropanoyl)-L-glutamate(3-) <-> N-succinyl-L-glutamic 5-semialdehyde(2-) + H2O + NAD(+) in the intracellular. N-succinyl-L-glutamate 5-semialdehyde:NAD+ oxidoreductase (EC 1.2.1.71), encoded by MetaCyc_GIWL_985_MONOMER or MetaCyc_GIWL_1438_MONOMER or MetaCyc_GIWL_2346_MONOMER.
- H(+) + AH2 + (S)-1-pyrroline-5-carboxylate <-> L-proline + an oxidized electron acceptor in the intracellular. L-proline:(acceptor) oxidoreductase (EC 1.5.99.8), encoded by Hden_2345 or Hden_2500.
- H2O + a peptide <-> L-proline + a peptide in the intracellular. R00135 (EC 3.4.11.5), encoded by Hden_0410 or Hden_2563.
- succinate(2-) + L-glutamate <-> N-(3-carboxylatopropanoyl)-L-glutamate(3-) + H2O in the intracellular. N-succinyl-L-glutamate amidohydrolase (EC 3.5.1.96), encoded by MetaCyc_GIWL_435_MONOMER.
- putrescine + pyruvate <-> L-alanine zwitterion + 4-ammoniobutanal in the intracellular. putrescine:pyruvate aminotransferase (EC 2.6.1.-), encoded by Hden_0977.
- ATP + N-acetyl-L-glutamate(2-) <-> N-acetyl-L-gamma-glutamyl phosphate(3-) + ADP in the intracellular. ATP:N-acetyl-L-glutamate 5-phosphotransferase (EC 2.7.2.8), encoded by Hden_3419 or MetaCyc_GIWL_3462_MONOMER.